One subsystem of iCHO3K_cho_generic_unblocked (LewisLabUCSD/iCHO3K), a genome-scale metabolic model of an organism or community that the file does not name: 8 reactions and 4 genes.
The model file names no subsystems; reactions are grouped by the subsystem or pathway that their identifiers have in BiGG, VMH, KEGG or MetaCyc, so a group may be only a fragment of its pathway.

- CoA + gtp c10h12n5o14p3 + itaconate c5h4o4 ⇌ gdp c10h12n5o11p2 + itaconyl coa c26h35n7o19p3s + phosphate in the mitochondrion. Itaconate--CoA ligase (GDP-forming), mitochondrial (EC 6.2.1.4), encoded by 100751457 and 100752265.
- h2o + itaconyl coa c26h35n7o19p3s ⇌ (3s)-citramalyl-coa(5-); 2-hydroxy-2-methyl-butanedioyl - coa in the mitochondrion. L-Citramalyl-CoA hydro-lyase, mitochondrial (EC 4.2.1.56), encoded by 100767276.
- (3s)-citramalyl-coa(5-); 2-hydroxy-2-methyl-butanedioyl - coa → acetyl-coa + pyruvate in the mitochondrion. L-Citramalyl-CoA pyruvate-lyase (EC 4.1.3.25), encoded by 100767276.
- (3s)-citramalyl-coa(5-); 2-hydroxy-2-methyl-butanedioyl - coa ⇌ h2o + mesaconyl-coa in the mitochondrion. methylglutaconase, mitochondrial, no gene assigned.
- atp c10h12n5o13p3 + CoA + mesaconate;(e)-2-methyl-2-butenedioic acid ⇌ adp c10h12n5o10p2 + mesaconyl-coa + phosphate in the mitochondrion. mesaconate--CoA ligase (ADP-forming), mitochondrial, encoded by 100751457 and 100761589.
- CoA + gtp c10h12n5o14p3 + mesaconate;(e)-2-methyl-2-butenedioic acid ⇌ gdp c10h12n5o11p2 + mesaconyl-coa + phosphate in the mitochondrion. mesaconate--CoA ligase (GDP-forming), encoded by 100751457 and 100752265.
- h2o + mesaconyl-coa → acetyl-coa + pyruvate in the mitochondrion. Mesaconyl-CoA pyruvate-lyase, no gene assigned.
- atp c10h12n5o13p3 + CoA + itaconate c5h4o4 ⇌ adp c10h12n5o10p2 + itaconyl coa c26h35n7o19p3s + phosphate in the mitochondrion. Itaconate--CoA ligase (ADP-forming), mitochondrial (EC 6.2.1.5), encoded by 100751457 and 100761589.

Subsystem: C5-Branched dibasic acid metabolism